One subsystem of SRR9206224.asm1 (Gibbons-Lab/2021_microbiome_course_data), a genome-scale metabolic model of an organism or community that the file does not name: 5 reactions and 1 gene.
The model file names no subsystems; reactions are grouped by the subsystem or pathway that their identifiers have in BiGG, VMH, KEGG or MetaCyc, so a group may be only a fragment of its pathway.

- 4-Hydroxyphenylacetate + H+ + NADH + O2 -> 3-4-Dihydroxyphenylacetate + H2O + NAD+ in the cytosol. 4 hydroxyphenylacetate 3 monooxygenase nadh (EC 1.14.14.9), no gene assigned. MetaNetX MNXR95019.
- 3-4-Dihydroxyphenylacetate + O2 -> 2-Hydroxy-5-carboxymethylmuconate-Semialdehyde + H+ in the cytosol. 3 4 dihydroxyphenylacetate 2 3 dioxygenase (EC 1.13.11.15), no gene assigned. Rhea 15633, 15634; KEGG R03303; MetaNetX MNXR94835.
- 2-Hydroxy-5-carboxymethylmuconate-Semialdehyde + H2O + NAD+ -> 5-Carboxymethyl-2-hydroxymuconate + 2 H+ + NADH in the cytosol. 4 carboxy 2 hydroxymuconate 6 semialdehyde dehydrogenase (EC 1.1.1.312, 1.2.1.60), no gene assigned. Rhea 15681, 15682; KEGG R04418; MetaNetX MNXR94997.
- 5-Carboxymethyl-2-hydroxymuconate -> 5-Carboxy-2-oxohept-3-enedioate in the cytosol. 5 carboxymethyl 2 hydroxymuconate delta isomerase (EC 5.3.3.10), no gene assigned. KEGG R04379; MetaNetX MNXR142618.
- 5-Carboxy-2-oxohept-3-enedioate + H+ -> 2-Hydroxyhepta-2-4-dienedioate + CO2 in the cytosol. 5 carboxy 2 oxohept 3 enedioate decarboxylation, encoded by k141_6_33. MetaNetX MNXR142617.

Subsystem: 4 hydroxyphenylacetate catabolism